Zymomonas_mobilis_subsp._mobilis_ZM4_SEED_model (yw595/SEED): Purine conversions
Organism: Zymomonas mobilis subsp. mobilis ZM4 = ATCC 31821
12 reactions and 11 genes.

1. IMP:L-aspartate ligase (GDP-forming) (rxn00838), EC 6.3.4.4
   GTP + L-Aspartate + IMP → Phosphate + GDP + 2 H+ + Adenylosuccinate  (cytosol)
   Genes: peg.1582

2. N6-(1,2-Dicarboxyethyl)AMP AMP-lyase (rxn00800), EC 4.3.2.2
   Adenylosuccinate ⇌ AMP + Fumarate  (cytosol)
   Genes: peg.1158

3. Guanine aminohydrolase (rxn01225), EC 3.5.4.3
   H2O + H+ + Guanine → NH3 + XAN  (cytosol)
   Genes: peg.1777

4. XMP:pyrophosphate phosphoribosyltransferase (rxn01544), EC 2.4.2.8
   PRPP + XAN → PPi + XMP  (cytosol)
   Genes: peg.1152

5. Xanthosine-5'-phosphate:L-glutamine amido-ligase (AMP-forming) (rxn00917), EC 6.3.5.2
   H2O + ATP + L-Glutamine + XMP → PPi + AMP + L-Glutamate + H+ + GMP  (cytosol)
   Genes: peg.462

6. IMP:NAD+ oxidoreductase (rxn00834), EC 1.1.1.205
   H2O + NAD + IMP ⇌ NADH + H+ + XMP  (cytosol)
   Genes: peg.158

7. dGTP triphosphohydrolase (rxn01352), EC 3.1.5.1
   H2O + dGTP ⇌ H+ + Deoxyguanosine + Triphosphate  (cytosol)
   Genes: (peg.1644) or (peg.322)

8. ATP:AMP phosphotransferase (rxn01127), EC 2.7.4.3
   ATP + dAMP ⇌ ADP + dADP  (cytosol)
   Genes: peg.1034

9. Deoxyadenosine aminohydrolase (rxn01858), EC 3.5.4.4
   H2O + H+ + Deoxyadenosine → NH3 + Deoxyinosine  (cytosol)
   Genes: (peg.1151) or (peg.1809)

10. Adenosine aminohydrolase (rxn01137), EC 3.5.4.4
   H2O + H+ + Adenosine → NH3 + Inosine  (cytosol)
   Genes: (peg.1151) or (peg.1809)

11. ATP:AMP phosphotransferase (rxn00097), EC 2.7.4.3
   ATP + AMP ⇌ 2 ADP  (cytosol)
   Genes: peg.1034

12. GMP:pyrophosphate phosphoribosyltransferase (rxn00915), EC 2.4.2.7
   PRPP + Guanine → PPi + GMP  (cytosol)
   Genes: peg.1152